AGORA2 Yersinia enterocolitica FORC 002: genome-scale metabolic model of Yersinia enterocolitica FORC 002 (version 2.01)
AGORA2 reconstructs the metabolism of human-associated microbes: drafts from KBase/ModelSEED refined with the DEMETER pipeline (Heinken et al. 2023, PMID 36658342).

The model has 1623 reactions, 1360 metabolites and 801 genes. Metabolites by compartment: cytosol 1078, extracellular space 141, periplasm 141.

Subsystems (reactions, genes):
- Transport, periplasmatic: 314, 0
- Glycerophospholipid metabolism: 189, 30
- Exchange/demand reaction: 149, 101
- Fatty acid synthesis: 131, 13
- Nucleotide interconversion: 66, 41
- Cell wall biosynthesis: 36, 22
- Arginine and proline metabolism: 34, 39
- Glycolysis/gluconeogenesis: 31, 35
- Lipopolysaccharide biosynthesis: 30, 17
- Valine, leucine, and isoleucine metabolism: 29, 25
- Pentose phosphate pathway: 28, 29
- Methionine and cysteine metabolism: 27, 22
- Vitamin B12 metabolism: 27, 20
- Reactions with no subsystem: 24, 10
- Pyrimidine synthesis: 23, 19
- Ubiquinone and other terpenoid-quinone biosynthesis: 22, 14
- Folate metabolism: 22, 17
- Glycine, serine, alanine, and threonine metabolism: 21, 29
- Pyruvate metabolism: 20, 30
- Citric acid cycle: 19, 25
- NAD metabolism: 19, 17
- Peptide metabolism: 18, 8
- Starch and sucrose metabolism: 17, 13
- Histidine metabolism: 16, 16
- Terpenoid backbone biosynthesis: 15, 9
- Aminosugar metabolism: 14, 16
- Vitamin B6 metabolism: 13, 10
- Pentose and glucuronate interconversions: 13, 14
- Purine synthesis: 13, 12
- Vitamin B2 metabolism: 12, 11
- Phenylalanine metabolism: 12, 16
- Pyrimidine catabolism: 12, 8
- CoA synthesis: 11, 11
- Alanine and aspartate metabolism: 11, 15
- Fructose and mannose metabolism: 11, 11
- Purine catabolism: 10, 11
- Tryptophan metabolism: 10, 9
- Lysine metabolism: 10, 7
- Thiamine metabolism: 9, 9
- Heme synthesis: 9, 8
- Galactose metabolism: 9, 11
- Inositol phosphate metabolism: 8, 6
- Glutathione metabolism: 8, 15
- Fatty acid oxidation: 8, 7
- Glutamate metabolism: 8, 12
- Propanoate metabolism: 7, 15
- Urea cycle: 7, 8
- Biotin metabolism: 7, 9
- Glyoxylate and dicarboxylate metabolism: 7, 12
- Sulfur metabolism: 6, 8
- Drug metabolism: 5, 0
- Unassigned: 5, 3
- Butanoate metabolism: 4, 4
- Nucleotide salvage pathway: 4, 4
- Cholesterol metabolism: 4, 3
- Others: 3, 3
- Tyrosine metabolism: 3, 8
- ROS detoxification: 3, 6
- Aminobenzoate degradation: 2, 4
- Nucleotide sugar metabolism: 2, 2
- tRNA Charging: 2, 2
- Nitrogen metabolism: 2, 1
- Benzoate degradation: 1, 1
- Carbon fixation pathways in prokaryotes: 1, 2
- Beta-alanine metabolism: 1, 1
- Transport, extracellular: 1, 0
- Tetrahydrobiopterin metabolism: 1, 1
- Miscellaneous: 1, 3
- Biosynthesis of siderophore group nonribosomal peptides: 1, 1
- Oxidative phosphorylation: 1, 1
- Plant polysaccharide degradation: 1, 1
- Lipoate metabolism: 1, 1
- Selenoamino acid metabolism: 1, 1
- Bile acid synthesis: 1, 0